# Starch and sucrose metabolism - Wolbachia endosymbiont of Drosophila mauritiana
KEGG pathway wdm00500
Organism: Wolbachia endosymbiont of Drosophila mauritiana (Prokaryotes > Bacteria > Alphaproteobacteria > Wolbachia)
Derived from the reference map by orthology, which does not show that the pathway is active here.
Class: Metabolism > Carbohydrate metabolism

## Reactions
  Cellulose => Cellodextrin. Cellulose + H2O <=> Cellulose + Cellodextrin (R11307, EC 3.2.1.4). Catalysed by endoglucanase: EJB00_00305.
  Cellodextrin <=> Cellobiose (R11308, EC 3.2.1.4). Catalysed by endoglucanase: EJB00_00305.
